One subsystem of AGORA2 Fusobacterium sp 4 8, a genome-scale metabolic model of Fusobacterium sp 4 8, version 2.01: 7 reactions and 7 genes.

reaction | equation | compartment | EC | gene rule | PMID
Acetyl Coenzyme A C-Acetyltransferase | 2 Acetyl-CoA ⇌ Acetoacetyl-CoA + CoA | cytosol | 2.3.1.9 | 469607.5.peg.1511 or 469607.5.peg.1511 | -
anthranilate synthase | chorismate + L-glutamine → anthranilate + L-glutamate + H+ + Pyruvate | cytosol | 4.1.3.27 | 469607.3.502_2.peg | -
anthranilate synthase 2 | chorismate + Ammonium → anthranilate + H2O + H+ + Pyruvate | cytosol | 4.1.3.27 | 469607.5.peg.503 | -
tryptophan synthase (indoleglycerol phosphate) | C-(3-Indolyl)-glycerol 3-phosphate + L-serine → Glyceraldehyde 3-phosphate + H2O + L-tryptophan | cytosol | 4.2.1.20 | 469607.3.1594_11.peg or 469607.3.1595_11.peg | -
Tryptophanase (L-tryptophan) irreversible | H2O + L-tryptophan → Indole + Ammonium + Pyruvate | cytosol | - | - | -
tryptophan synthase (indole) | Indole + L-serine → H2O + L-tryptophan | cytosol | 4.2.1.122, 4.2.1.20 | 469607.5.peg.1596 or 469607.5.peg.1595 | -
tryptophan synthase (indoleglycerol phosphate) | C-(3-Indolyl)-glycerol 3-phosphate → Glyceraldehyde 3-phosphate + Indole | cytosol | 4.1.2.8, 4.2.1.20 | 469607.5.peg.1596 or 469607.5.peg.1595 | -

Subsystem: Tryptophan metabolism